Published model iMA871: Reactions with no subsystem (part 3 of 4)
Organism: an organism that the file does not name
1013 reactions.

- 3-dehydrosphinganine(C18) + NADPH -> Sphinganine(C18) + NADP(+) in the cytoplasm. 3-dehydrosphinganine reductase, no gene assigned.
- Sphinganine(C18) + NADPH + Oxygen -> Phytosphingosine(C18) + H2O + NADP(+) in the cytoplasm. Sphingosine hydroxylase/ syringomycin response protein 2, no gene assigned.
- Octadecanoyl-CoA + Phytosphingosine(C18) -> Cerebrin 1(comp. A) + CoA in the cytoplasm. Ceramide synthase, no gene assigned.
- Sulfite + 3 NADPH <-> 3 H2O + H2S + 3 NADP(+) in the cytoplasm. Sulfite reductase, no gene assigned.
- H2S + O-Acetyl-L-homoserine -> Acetate + L-Homocysteine in the cytoplasm. Cysteine synthase (O-acetylhomoserine sulfhydrylase), no gene assigned.
- L-Homocysteine + L-Serine -> H2O + L-Cystathionine in the cytoplasm. Cystathionine beta-synthase, no gene assigned.
- L-Cystathionine -> L-Cysteine + NH3 + 2-Oxobutanoate in the cytoplasm. Cystathionine gamma-lyase, no gene assigned.
- H2O + L-Cystathionine -> L-Homocysteine + NH3 + Pyruvate in the cytoplasm. Cystathionine-b-lyase, no gene assigned.
- L-Homocysteine + 5-Methyltetrahydrofolate -> L-Methionine + Tetrahydrofolate in the cytoplasm. Methionine synthase, no gene assigned.
- Octadecanoyl-CoA + Sphinganine(C18) -> Cerebrin 2(comp. A) + CoA in the cytoplasm. Ceramide synthase, no gene assigned.
- Cerebrin 2(comp. A) + UDP-galactose -> Galactosylceramide(Comp. A) + UDP in the cytoplasm. 2-hydroxyacylsphingosine 1-beta-galactosyltransferase, no gene assigned.
- ATP + Hexadecenoate + CoA -> AMP + Hexadecenoyl-CoA + Pyrophosphate in the cytoplasm. Acyl-CoA synthetase, no gene assigned.
- Hexadecenoyl-CoA + Carnitine <-> Hexadecenoyl-carnitine + CoA in the cytoplasm. Carnitine O-acetyltransferase, no gene assigned.
- ATP + Hexadecadienoate + CoA -> AMP + Hexadecadienoyl-CoA + Pyrophosphate in the cytoplasm. Acyl-CoA synthetase, no gene assigned.
- Hexadecadienoyl-CoA + Carnitine <-> Hexadecadienoyl-carnitine + CoA in the cytoplasm. Carnitine O-acetyltransferase, no gene assigned.
- ATP + Heptadecanoate + CoA -> AMP + Heptadecanoyl-CoA + Pyrophosphate in the cytoplasm. Acyl-CoA synthetase, no gene assigned.
- Heptadecanoyl-CoA + Carnitine <-> Heptadecanoyl-carnitine + CoA in the cytoplasm. Carnitine O-acetyltransferase, no gene assigned.
- ATP + Octadecanoate + CoA -> AMP + Octadecanoyl-CoA + Pyrophosphate in the cytoplasm. Acyl-CoA synthetase, no gene assigned.
- Octadecanoyl-CoA + Sphinganine(C20) -> Cerebrin 2(comp. C) + CoA in the cytoplasm. Ceramide synthase, no gene assigned.
- Octadecanoyl-CoA + Sphinganine(C19:1) -> Cerebroside 1 + CoA in the cytoplasm. Ceramide synthase, no gene assigned.
- ATP + Octadecenoate + CoA -> AMP + Octadecenoyl-CoA + Pyrophosphate in the cytoplasm. Acyl-CoA synthetase, no gene assigned.
- ATP + Octadecadienoate + CoA -> AMP + Octadecadienoyl-CoA + Pyrophosphate in the cytoplasm. Acyl-CoA synthetase, no gene assigned.
- 0.03 Dodecanoyl-[acp] + 0.015 Tetradecanoyl-[acp] + 0.011 Tetradecenoyl-[acp] + 0.001 Pentadecanoyl-[acp] + 0.24 Hexadecanoyl-[acp] + 0.046 Hexadecenoyl-[acp] + 0.039 Hexadecadienoyl-[acp] + 0.041 Heptadecanoyl-[acp] + 0.093 Octadecanoyl-[acp] + 0.135 Octadecenoyl-[acp] + 0.282 Octadecadienoyl-[acp] + 0.065 Octadecatrienoyl-[acp] + 0.002 Eicosanoyl-[acp] + Glycerone phosphate -> Acyl-carrier protein + 1-acyl-sn-glycerone phosphate used for phosphatidylethanolamine in the cytoplasm. Glycerol-3-phosphate acyltransferase, no gene assigned.
- NADPH + 1-acyl-sn-glycerone phosphate used for phosphatidylethanolamine -> NADP(+) + 1-acyl-sn-glycerol-3-phosphate used for phosphatidylethanolamine in the cytoplasm. Acyldihydroxyacetonephosphate reductase/ acylglycerone-phosphate reductase, no gene assigned.
- 0.01 Dodecanoyl-[acp] + 0.044 Tetradecanoyl-[acp] + 0.077 Tetradecenoyl-[acp] + 0.224 Hexadecanoyl-[acp] + 0.039 Hexadecenoyl-[acp] + 0.018 Hexadecadienoyl-[acp] + 0.048 Heptadecanoyl-[acp] + 0.068 Octadecanoyl-[acp] + 0.131 Octadecenoyl-[acp] + 0.308 Octadecadienoyl-[acp] + 0.021 Octadecatrienoyl-[acp] + 0.012 Eicosanoyl-[acp] + Glycerol 3-phosphate -> Acyl-carrier protein + 1-acyl-sn-glycerol-3-phosphate used for phosphatidylcholine in the cytoplasm. Glycerol-3-phosphate acyltransferase, no gene assigned.
- 0.01 Dodecanoyl-[acp] + 0.044 Tetradecanoyl-[acp] + 0.077 Tetradecenoyl-[acp] + 0.224 Hexadecanoyl-[acp] + 0.039 Hexadecenoyl-[acp] + 0.018 Hexadecadienoyl-[acp] + 0.048 Heptadecanoyl-[acp] + 0.068 Octadecanoyl-[acp] + 0.131 Octadecenoyl-[acp] + 0.308 Octadecadienoyl-[acp] + 0.021 Octadecatrienoyl-[acp] + 0.012 Eicosanoyl-[acp] + 1-acyl-sn-glycerol-3-phosphate used for phosphatidylcholine -> Acyl-carrier protein + Phosphatidate used for phosphatidylcholine in the cytoplasm. 1-acylglycerol-3-phosphate acyltransferase, no gene assigned.
- CTP + Phosphatidate used for phosphatidylcholine <-> Cdp-diacylglycerol used for phosphatidylcholine + Pyrophosphate in the cytoplasm. Cdp-diacylglycerol synthetase (phosphatidate cytidylyltransferase ), no gene assigned.
- Cdp-diacylglycerol used for phosphatidylcholine + L-Serine <-> CMP + Phosphatidylserine used for phosphatidylcholine in the cytoplasm. Phosphatidylserine synthase, no gene assigned.
- Phosphatidylserine used for phosphatidylcholine -> CO2 + Phosphatidylethanolamine used for phosphatidylcholine in the cytoplasm. Phosphatidylserine decarboxylase, no gene assigned.
- Phosphatidylethanolamine used for phosphatidylcholine + S-Adenosyl-L-methionine, S-Adenosyl-L-methionine; Acylcarnitine -> Phosphatidyl-N-methylethanolamine + S-Adenosyl-L-homocysteine in the cytoplasm. Phosphatidylethanolamine N-methyltransferase, no gene assigned.
- Phosphatidyl-N-methylethanolamine + S-Adenosyl-L-methionine, S-Adenosyl-L-methionine; Acylcarnitine -> Phosphatidyl-N-dimethylethanolamine + S-Adenosyl-L-homocysteine in the cytoplasm. Methylene-fatty-acyl-phospholipid synthase, no gene assigned.
- Phosphatidyl-N-dimethylethanolamine + S-Adenosyl-L-methionine, S-Adenosyl-L-methionine; Acylcarnitine -> Phosphatidylcholine + S-Adenosyl-L-homocysteine in the cytoplasm. Methylene-fatty-acyl-phospholipid synthase, no gene assigned.
- Phosphatidylcholine -> 0.01 Dodecanoate + 0.044 Tetradecanoate + 0.077 Tetradecenoate + 0.224 Hexadecanoate + 0.039 Hexadecenoate + 0.018 Hexadecadienoate + 0.048 Heptadecanoate + 0.068 Octadecanoate + 0.131 Octadecenoate + 0.308 Octadecadienoate + 0.021 Octadecatrienoate + 0.012 Eicosanoate + Lysophosphatidylcholine in the cytoplasm. Phospholipase A2/lecithinase a/phosphatidase/phosphatidolipase/phospholipase A, no gene assigned.
- 0.01 Dodecanoyl-[acp] + 0.044 Tetradecanoyl-[acp] + 0.077 Tetradecenoyl-[acp] + 0.224 Hexadecanoyl-[acp] + 0.039 Hexadecenoyl-[acp] + 0.018 Hexadecadienoyl-[acp] + 0.048 Heptadecanoyl-[acp] + 0.068 Octadecanoyl-[acp] + 0.131 Octadecenoyl-[acp] + 0.308 Octadecadienoyl-[acp] + 0.021 Octadecatrienoyl-[acp] + 0.012 Eicosanoyl-[acp] + Glycerone phosphate -> Acyl-carrier protein + 1-acyl-sn-glycerone phosphate used for phosphatidylcholine in the cytoplasm. Glycerol-3-phosphate acyltransferase, no gene assigned.
- NADPH + 1-acyl-sn-glycerone phosphate used for phosphatidylcholine -> NADP(+) + 1-acyl-sn-glycerol-3-phosphate used for phosphatidylcholine in the cytoplasm. Acyldihydroxyacetonephosphate reductase/ acylglycerone-phosphate reductase, no gene assigned.
- 0.024 Dodecanoyl-[acp] + 0.032 Tetradecanoyl-[acp] + 0.017 Tetradecenoyl-[acp] + 0.232 Hexadecanoyl-[acp] + 0.027 Hexadecenoyl-[acp] + 0.009 Hexadecadienoyl-[acp] + 0.017 Heptadecanoyl-[acp] + 0.081 Octadecanoyl-[acp] + 0.124 Octadecenoyl-[acp] + 0.326 Octadecadienoyl-[acp] + 0.111 Octadecatrienoyl-[acp] + Glycerol 3-phosphate -> Acyl-carrier protein + 1-acyl-sn-glycerol-3-phosphate used for cardiolipin in the cytoplasm. Glycerol-3-phosphate acyltransferase, no gene assigned.
- 0.024 Dodecanoyl-[acp] + 0.032 Tetradecanoyl-[acp] + 0.017 Tetradecenoyl-[acp] + 0.232 Hexadecanoyl-[acp] + 0.027 Hexadecenoyl-[acp] + 0.009 Hexadecadienoyl-[acp] + 0.017 Heptadecanoyl-[acp] + 0.081 Octadecanoyl-[acp] + 0.124 Octadecenoyl-[acp] + 0.326 Octadecadienoyl-[acp] + 0.111 Octadecatrienoyl-[acp] + 1-acyl-sn-glycerol-3-phosphate used for cardiolipin -> Acyl-carrier protein + Phosphatidate used for cardiolipin in the cytoplasm. 1-acylglycerol-3-phosphate acyltransferase, no gene assigned.
- Phosphatidate used for cardiolipin + CTP <-> Cdp-diacylglycerol used for cardiolipin + Pyrophosphate in the cytoplasm. Cdp-diacylglycerol synthetase (phosphatidate cytidylyltransferase ), no gene assigned.
- Cdp-diacylglycerol used for cardiolipin + Glycerol 3-phosphate -> 3(3-sn-phosphatidyl)-sn-glycerol 1-phosphate used for cardiolipin biosynthesis + CMP in the cytoplasm. CDP-diacylglycerol-glycerol-3-phosphate 3-phosphatidyltransferase, no gene assigned.
- 3(3-sn-phosphatidyl)-sn-glycerol 1-phosphate used for cardiolipin biosynthesis + H2O -> Phosphatidylglycerol + Orthophosphate in the cytoplasm. Phosphatidylglycerophosphatase, no gene assigned.
- Cdp-diacylglycerol used for cardiolipin + Phosphatidylglycerol -> Cardiolipin + CMP in the cytoplasm. Cardiolipin synthase/CDP-diacylglycerol-glycerol-3-phosphate 3-phosphatidyltransferase, no gene assigned.
- 0.024 Dodecanoyl-[acp] + 0.013 Tetradecanoyl-[acp] + 0.012 Tetradecenoyl-[acp] + 0.002 Pentadecanoyl-[acp] + 0.154 Hexadecanoyl-[acp] + 0.02 Hexadecenoyl-[acp] + 0.008 Hexadecadienoyl-[acp] + 0.002 Heptadecanoyl-[acp] + 0.026 Octadecanoyl-[acp] + 0.374 Octadecenoyl-[acp] + 0.327 Octadecadienoyl-[acp] + 0.032 Octadecatrienoyl-[acp] + 0.006 Eicosanoyl-[acp] + Glycerol 3-phosphate -> Acyl-carrier protein + Monoacylglycerol-3-Phosphate in the cytoplasm. Glycerol-3-phosphate O-acyltransferase, no gene assigned.
- H2O + Monoacylglycerol-3-Phosphate -> Monoacylglycerol + Orthophosphate in the cytoplasm. phosphatidate phosphatase, no gene assigned.
- 0.024 Dodecanoyl-[acp] + 0.013 Tetradecanoyl-[acp] + 0.012 Tetradecenoyl-[acp] + 0.002 Pentadecanoyl-[acp] + 0.154 Hexadecanoyl-[acp] + 0.02 Hexadecenoyl-[acp] + 0.008 Hexadecadienoyl-[acp] + 0.002 Heptadecanoyl-[acp] + 0.026 Octadecanoyl-[acp] + 0.374 Octadecenoyl-[acp] + 0.327 Octadecadienoyl-[acp] + 0.032 Octadecatrienoyl-[acp] + 0.006 Eicosanoyl-[acp] + Monoacylglycerol-3-Phosphate -> Acyl-carrier protein + Diacylglycerol-3-Phosphate in the cytoplasm. Glycerol-3-phosphate O-acyltransferase, no gene assigned.
- Diacylglycerol-3-Phosphate + H2O -> Diacylglycerol + Orthophosphate in the cytoplasm. phosphatidate phosphatase, no gene assigned.
- 0.024 Dodecanoyl-[acp] + 0.013 Tetradecanoyl-[acp] + 0.012 Tetradecenoyl-[acp] + 0.002 Pentadecanoyl-[acp] + 0.154 Hexadecanoyl-[acp] + 0.02 Hexadecenoyl-[acp] + 0.008 Hexadecadienoyl-[acp] + 0.002 Heptadecanoyl-[acp] + 0.026 Octadecanoyl-[acp] + 0.374 Octadecenoyl-[acp] + 0.327 Octadecadienoyl-[acp] + 0.032 Octadecatrienoyl-[acp] + 0.006 Eicosanoyl-[acp] + Diacylglycerol -> Acyl-carrier protein + Triacylglycerol in the cytoplasm. 1-acylglycerol-3-phosphate acyltransferase, no gene assigned.
- H2O + Triacylglycerol -> 0.024 Dodecanoate + 0.013 Tetradecanoate + 0.012 Tetradecenoate + 0.002 Pentadecanoate + 0.154 Hexadecanoate + 0.02 Hexadecenoate + 0.008 Hexadecadienoate + 0.002 Heptadecanoate + 0.026 Octadecanoate + 0.374 Octadecenoate + 0.327 Octadecadienoate + 0.032 Octadecatrienoate + 0.006 Eicosanoate + Diacylglycerol in the cytoplasm. Triacylglycerol lipase, no gene assigned.
- Diacylglycerol + H2O -> 0.024 Dodecanoate + 0.013 Tetradecanoate + 0.012 Tetradecenoate + 0.002 Pentadecanoate + 0.154 Hexadecanoate + 0.02 Hexadecenoate + 0.008 Hexadecadienoate + 0.002 Heptadecanoate + 0.026 Octadecanoate + 0.374 Octadecenoate + 0.327 Octadecadienoate + 0.032 Octadecatrienoate + 0.006 Eicosanoate + Monoacylglycerol in the cytoplasm. Triacylglycerol lipase, no gene assigned.
- Diacylglycerol + UDP-galactose <-> Monogalactosyl diglyceride + UDP in the cytoplasm. UDPgalactose:1,2-diacylglycerol 3-beta-D-galactosyltransferase, no gene assigned.
- Monogalactosyl diglyceride + UDP-galactose <-> Digalactosyl diglyceride + UDP in the cytoplasm. Galactolipid galactosyltransferase, no gene assigned.
- Heptadecanoyl-[acp] + NADH + Oxygen <-> Heptadecenoyl-[acp] + 2 H2O + NAD(+) in the cytoplasm. C170-CoA 9-desaturase, no gene assigned.
- Heptadecenoyl-[acp] + H2O -> Acyl-carrier protein + Heptadecenoate in the cytoplasm. Acyl-ACP-hydrolase, no gene assigned.
- ATP + Heptadecenoate + CoA -> AMP + Heptadecenoyl-CoA + Pyrophosphate in the cytoplasm. Acyl-CoA synthetase, no gene assigned.
- Heptadecenoyl-CoA + Carnitine <-> Heptadecenoyl-carnitine + CoA in the cytoplasm. Carnitine O-acetyltransferase, no gene assigned.
- Heptadecenoyl-CoA + L-Serine -> 3-dehydrosphinganine(C19:1) + CO2 + CoA in the cytoplasm. Serine C-palmitoyltransferase, no gene assigned.
- 3-dehydrosphinganine(C19:1) + NADPH -> Sphinganine(C19:1) + NADP(+) in the cytoplasm. 3-dehydrosphinganine reductase, no gene assigned.
- Hexadecanoyl-[acp] + NADH + Oxygen <-> Hexadecenoyl-[acp] + 2 H2O + NAD(+) in the cytoplasm. C160-CoA 9-desaturase, no gene assigned.
- Hexadecenoyl-[acp] + NADH + Oxygen <-> Hexadecadienoyl-[acp] + 2 H2O + NAD(+) in the cytoplasm. C160-CoA 12-desaturase, no gene assigned.
- Hexadecadienoyl-[acp] + H2O -> Acyl-carrier protein + Hexadecadienoate in the cytoplasm. Acyl-ACP-hydrolase, no gene assigned.
- Tetradecanoyl-[acp] + NADH + Oxygen <-> Tetradecenoyl-[acp] + 2 H2O + NAD(+) in the cytoplasm. C160-CoA 9-desaturase, no gene assigned.
- Tetradecenoyl-[acp] + H2O -> Acyl-carrier protein + Tetradecenoate in the cytoplasm. Acyl-ACP-hydrolase, no gene assigned.
- Hexadecenoyl-[acp] + H2O -> Acyl-carrier protein + Hexadecenoate in the cytoplasm. Acyl-ACP-hydrolase, no gene assigned.
- Octadecadienoyl-[acp] + H2O -> Acyl-carrier protein + Octadecadienoate in the cytoplasm. Acyl-ACP-hydrolase, no gene assigned.
- 0.074 Hexadecanoyl-[acp] + 0.222 Octadecenoyl-[acp] + 0.704 Octadecadienoyl-[acp] + Glycerol 3-phosphate -> Acyl-carrier protein + Monoacylglycerol-3-phosphate (for Sterolesters) in the cytoplasm. Glycerol-3-phosphate O-acyltransferase, no gene assigned.
- 0.074 Hexadecanoyl-[acp] + 0.222 Octadecenoyl-[acp] + 0.704 Octadecadienoyl-[acp] + Monoacylglycerol-3-phosphate (for Sterolesters) -> Acyl-carrier protein + 1,2-diacyl-sn-glycerol 3-phosphate (for Sterolesters) in the cytoplasm. 1-acylglycerol-3-phosphate O-acyltransferase, no gene assigned.
- H2O + 1,2-diacyl-sn-glycerol 3-phosphate (for Sterolesters) -> Orthophosphate + 1,2-diacyl-sn-glycerol (for Sterolesters) in the cytoplasm. phosphatidate phosphatase, no gene assigned.
- Ergosterol + 1,2-diacyl-sn-glycerol (for Sterolesters) -> Ergosterolester + Monoacylglycerol(for Sterolesters) in the cytoplasm. sterol O-acyltransferase, no gene assigned.
- Ergosterolester + H2O -> 0.074 Hexadecanoate + 0.222 Octadecenoate + 0.704 Octadecadienoate + Ergosterol in the cytoplasm. sterol esterase, no gene assigned.
- H2O + Monoacylglycerol(for Sterolesters) -> 0.074 Hexadecanoate + 0.222 Octadecenoate + 0.704 Octadecadienoate + Glycerol in the cytoplasm. Acylglycerol lipase, no gene assigned.
- Glycerol + Oxygen -> Glycerone (DHA/dihydroxyacetone) + Hydrogen peroxide in the cytoplasm. Alcohol oxidase, no gene assigned.
- ATP + Glycerol -> ADP + Glycerol 3-phosphate in the cytoplasm. Glycerol kinase, no gene assigned.
- Octadecenoyl-[acp] + H2O -> Acyl-carrier protein + Octadecenoate in the cytoplasm. Acyl-ACP-hydrolase, no gene assigned.
- Nonadecenoyl-[acp] + H2O -> Acyl-carrier protein + Nonadecenoate in the cytoplasm. Acyl-ACP-hydrolase, no gene assigned.
- ATP + Nonadecenoate + CoA -> AMP + Nonadecenoyl-CoA + Pyrophosphate in the cytoplasm. Acyl-CoA synthetase, no gene assigned.
- Nonadecanoyl-[acp] + H2O -> Acyl-carrier protein + Nonadecanoate in the cytoplasm. Acyl-ACP-hydrolase, no gene assigned.
- ATP + Nonadecanoate + CoA -> AMP + Nonadecanoyl-CoA + Pyrophosphate in the cytoplasm. Acyl-CoA synthetase, no gene assigned.
- Heptadecanoyl-[acp] + Malonyl-[acp] + 2 NADPH -> Acyl-carrier protein + Nonadecanoyl-[acp] + CO2 + H2O + 2 NADP(+) in the cytoplasm. Fatty-acid synthase, no gene assigned.
- Heptadecanoyl-[acp] + H2O -> Acyl-carrier protein + Heptadecanoate in the cytoplasm. Acyl-ACP-hydrolase, no gene assigned.
- Pentadecanoyl-[acp] + Malonyl-[acp] + 2 NADPH -> Acyl-carrier protein + Heptadecanoyl-[acp] + CO2 + H2O + 2 NADP(+) in the cytoplasm. Fatty-acid synthase, no gene assigned.
- Pentadecanoyl-[acp] + H2O -> Acyl-carrier protein + Pentadecanoate in the cytoplasm. Acyl-ACP-hydrolase, no gene assigned.
- Tridecanoyl-[acp] + Malonyl-[acp] + 2 NADPH -> Acyl-carrier protein + Pentadecanoyl-[acp] + CO2 + H2O + 2 NADP(+) in the cytoplasm. Fatty-acid synthase, no gene assigned.
- Undecanoyl-[acp] + Malonyl-[acp] + 2 NADPH -> Acyl-carrier protein + Tridecanoyl-[acp] + CO2 + H2O + 2 NADP(+) in the cytoplasm. Fatty-acid synthase, no gene assigned.
- Nonanoyl-[acp] + Malonyl-[acp] + 2 NADPH -> Acyl-carrier protein + Undecanoyl-[acp] + CO2 + H2O + 2 NADP(+) in the cytoplasm. Fatty-acid synthase, no gene assigned.
- Heptanoyl-[acp] + Malonyl-[acp] + 2 NADPH -> Acyl-carrier protein + Nonanoyl-[acp] + CO2 + H2O + 2 NADP(+) in the cytoplasm. Fatty-acid synthase, no gene assigned.
- Pentanoyl-[acp] + Malonyl-[acp] + 2 NADPH -> Acyl-carrier protein + Heptanoyl-[acp] + CO2 + H2O + 2 NADP(+) in the cytoplasm. Fatty-acid synthase, no gene assigned.
- Octadecanoyl-[acp] + Malonyl-[acp] + 2 NADPH -> Acyl-carrier protein + Eicosanoyl-[acp] + CO2 + H2O + 2 NADP(+) in the cytoplasm. Fatty-acid synthase, no gene assigned.
- Octadecanoyl-[acp] + H2O -> Acyl-carrier protein + Octadecanoate in the cytoplasm. Acyl-ACP-hydrolase, no gene assigned.
- Hexadecanoyl-[acp] + Malonyl-[acp] + 2 NADPH -> Acyl-carrier protein + Octadecanoyl-[acp] + CO2 + H2O + 2 NADP(+) in the cytoplasm. Fatty-acid synthase, no gene assigned.
- Hexadecanoyl-[acp] + H2O -> Acyl-carrier protein + Hexadecanoate in the cytoplasm. Acyl-ACP-hydrolase, no gene assigned.
- Tetradecanoyl-[acp] + Malonyl-[acp] + 2 NADPH -> Acyl-carrier protein + Hexadecanoyl-[acp] + CO2 + H2O + 2 NADP(+) in the cytoplasm. Fatty-acid synthase, no gene assigned.
- Tetradecanoyl-[acp] + H2O -> Acyl-carrier protein + Tetradecanoate in the cytoplasm. Acyl-ACP-hydrolase, no gene assigned.
- Dodecanoyl-[acp] + Malonyl-[acp] + 2 NADPH -> Acyl-carrier protein + Tetradecanoyl-[acp] + CO2 + H2O + 2 NADP(+) in the cytoplasm. Fatty-acid synthase, no gene assigned.
- Dodecanoyl-[acp] + H2O -> Acyl-carrier protein + Dodecanoate in the cytoplasm. Acyl-ACP-hydrolase, no gene assigned.
- Decanoyl-[acp] + Malonyl-[acp] + 2 NADPH -> Acyl-carrier protein + Dodecanoyl-[acp] + CO2 + H2O + 2 NADP(+) in the cytoplasm. Fatty-acid synthase, no gene assigned.
- Decanoyl-[acp] + H2O -> Acyl-carrier protein + Decanoate in the cytoplasm. Acyl-ACP-hydrolase, no gene assigned.
- ATP + Decanoate + CoA -> AMP + Decanoyl-CoA + Pyrophosphate in the cytoplasm. Acyl-CoA synthetase, no gene assigned.
- Octanoyl-[acp] + Malonyl-[acp] + 2 NADPH -> Acyl-carrier protein + Decanoyl-[acp] + CO2 + H2O + 2 NADP(+) in the cytoplasm. Fatty-acid synthase, no gene assigned.
- Octanoyl-[acp] + H2O -> Acyl-carrier protein + Octanoate in the cytoplasm. Acyl-ACP-hydrolase, no gene assigned.
- ATP + Octanoate + CoA -> AMP + Octanoyl-CoA + Pyrophosphate in the cytoplasm. Acyl-CoA synthetase, no gene assigned.
- Hexanoyl-[acp] + Malonyl-[acp] + 2 NADPH -> Acyl-carrier protein + Octanoyl-[acp] + CO2 + H2O + 2 NADP(+) in the cytoplasm. Fatty-acid synthase, no gene assigned.
- Hexanoyl-[acp] + H2O -> Acyl-carrier protein + Hexanoate in the cytoplasm. Acyl-ACP-hydrolase, no gene assigned.
- ATP + Hexanoate + CoA -> AMP + Hexanoyl-CoA + Pyrophosphate in the cytoplasm. Acyl-CoA synthetase, no gene assigned.
- H2O + L-Histidinol phosphate -> L-Histidinol + Orthophosphate in the cytoplasm. Histidinol phosphatase, no gene assigned.
- Oxygen + Protocatechuate <-> 3-Carboxymuconate in the cytoplasm. protocatechuate 3,4-dioxygenase, no gene assigned.
- 3-Carboxymuconate <-> 4-Carboxymuconolactone in the cytoplasm. 3-Carboxy-cis,cis-muconate cycloisomerase, no gene assigned.
- 4-Carboxymuconolactone -> CO2 + 3-Oxoadipate enol-lactone in the cytoplasm. 4-carboxymuconolactone decarboxylase, no gene assigned.
- NADPH + Oxygen + Squalene -> H2O + NADP(+) + (S)-2,3-Epoxysqualene in the cytoplasm. Squalene monooxygenase, no gene assigned.
- (S)-2,3-Epoxysqualene -> Lanosterol in the cytoplasm. 2,3-oxidosqualene-lanosterol cyclase, no gene assigned.
- Lanosterol + 3 NADPH + 3 Oxygen -> 4,4-Dimethylcholesta-8,14,24-triene-3-ol + Formate + 4 H2O + 3 NADP(+) in the cytoplasm. Cytochrome p450 lanosterol 14A-demethylase (ERG11), no gene assigned.
- 4,4-Dimethylcholesta-8,14,24-triene-3-ol + NADPH -> 4,4-Dimethylcholesta-8,24-diene-3-ol + NADP(+) in the cytoplasm. C-14 sterol reductase (ERG24), no gene assigned.
- 4,4-Dimethylcholesta-8,24-diene-3-ol + 3 NADPH + 3 Oxygen -> 4-methylcholesta-8,24-diene-3-ol-4-carboxylate + 4 H2O + 3 NADP(+) in the cytoplasm. C-4 sterol methyl oxidase (ERG25), no gene assigned.
- 4-methylcholesta-8,24-diene-3-ol-4-carboxylate -> 4-methylcholesta-8,24-diene-3-ol + CO2 in the cytoplasm. C-4 sterol decarboxylase (ERG26), no gene assigned.
- 4-methylcholesta-8,24-diene-3-ol + 3 NADPH + 3 Oxygen -> Cholesta-8,24-dien-3-ol-4-carboxylate + 4 H2O + 3 NADP(+) in the cytoplasm. C-4 sterol methyl oxidase (ERG25), no gene assigned.
- Cholesta-8,24-dien-3-ol-4-carboxylate -> CO2 + Zymosterol in the cytoplasm. C-4 sterol decarboxylase (ERG26), no gene assigned.
- S-Adenosyl-L-methionine, S-Adenosyl-L-methionine; Acylcarnitine + Zymosterol -> Fecosterol + S-Adenosyl-L-homocysteine in the cytoplasm. S-adenosyl-methionine delta-24-sterol-C-methyltransferase (ERG6), no gene assigned.
- Fecosterol <-> Episterol in the cytoplasm. C-8 sterol isomerase (ERG1), no gene assigned.
- Episterol + NADPH + Oxygen -> Ergosta-5,7-dienol + 2 H2O + NADP(+) in the cytoplasm. C-5 sterol desaturase (ERG3), no gene assigned.
- Ergosta-5,7-dienol + NADPH + Oxygen -> Ergosta-5,7,22,24-tetraenol + 2 H2O + NADP(+) in the cytoplasm. C-22 sterol desaturase (ERG5), no gene assigned.
- Ergosta-5,7,22,24-tetraenol + NADPH -> Ergosterol + NADP(+) in the cytoplasm. C-24 sterol reductase (ERG4), no gene assigned.
- NADPH + Oxygen + Phenylacetate -> 4-hydroxyphenylacetic acid + H2O + NADP(+) in the cytoplasm. Phenylacetate hydroxylase, no gene assigned.
- Butanoyl-[acp] + Malonyl-[acp] + 2 NADPH -> Acyl-carrier protein + Hexanoyl-[acp] + CO2 + H2O + 2 NADP(+) in the cytoplasm. Fatty-acid synthase, no gene assigned.
- Butanoyl-[acp] + H2O -> Acyl-carrier protein + Butanoate in the cytoplasm. Acyl-ACP-hydrolase, no gene assigned.
- ATP + Butanoate + CoA -> AMP + Butanoyl-CoA + Pyrophosphate in the cytoplasm. Acyl-CoA synthetase, no gene assigned.
- Malonyl-[acp] + 2 NADPH + Propionyl-[acp] -> Acyl-carrier protein + Pentanoyl-[acp] + CO2 + H2O + 2 NADP(+) in the cytoplasm. Fatty-acid synthase, no gene assigned.
- Indoleglycerol phosphate + L-Serine -> H2O + D-Glyceraldehyde 3-phosphate + L-Tryptophan in the cytoplasm. Tryptophan synthetase, no gene assigned.
- Oxygen + L-Tryptophan -> L-Formylkynurenine in the cytoplasm. Indoleamine 2,3-dioxygenases, Tryptophan 2,3-dioxygenase, no gene assigned.
- L-Formylkynurenine + H2O -> Formate + L-Kynurenine in the cytoplasm. Kynurenine formamidase (formamidase), no gene assigned.
- H2O + L-Kynurenine -> L-Alanine + Anthranilate in the cytoplasm. Kynureninase, no gene assigned.
- Anthranilate + 5-Phospho-alpha-D-ribose 1-diphosphate -> N-(5-Phospho-D-ribosyl)anthranilate + Pyrophosphate in the cytoplasm. Anthranilate phosphoribosyl transferase, no gene assigned.
- N-(5-Phospho-D-ribosyl)anthranilate -> 1-(2-Carboxyphenylamino)-1-deoxy-D-ribulose 5-phosphate in the cytoplasm. N-(5'-phosphoribosyl)-anthranilate isomerase (trpC), no gene assigned.
- 1-(2-Carboxyphenylamino)-1-deoxy-D-ribulose 5-phosphate -> CO2 + H2O + Indoleglycerol phosphate in the cytoplasm. Indoleglycerol phosphate synthase (trpC), no gene assigned.
- 10-Formyltetrahydrofolate + 5'-Phosphoribosylglycinamide -> 5'-Phosphoribosyl-N-formylglycinamide + Tetrahydrofolate in the cytoplasm. Phosphoribosylglycinamide formyltransferase, no gene assigned.
- ATP + 5'-Phosphoribosyl-N-formylglycinamide + L-Glutamine + H2O -> ADP + 2-(Formamido)-N1-(5'-phosphoribosyl)acetamidine + L-Glutamate + Orthophosphate in the cytoplasm. 5'-phosphoribosylformyl glycinamidine synthetase, no gene assigned.
- ATP + 2-(Formamido)-N1-(5'-phosphoribosyl)acetamidine -> ADP + Aminoimidazole ribotide + Orthophosphate in the cytoplasm. Phosphoribosylformylglycinamide cyclo-ligase, no gene assigned.
- Aminoimidazole ribotide + CO2 <-> 1-(5-Phospho-D-ribosyl)-5-amino-4-imidazolecarboxylate in the cytoplasm. Phosphoribosylaminoimidazole carboxylase (Ade2 homolog), no gene assigned.
- L-Aspartate + ATP + 1-(5-Phospho-D-ribosyl)-5-amino-4-imidazolecarboxylate -> ADP + Orthophosphate + 1-(5'-Phosphoribosyl)-5-amino-4-(N-succinocarboxamide)-imidazole in the cytoplasm. Phosphoribosyl amino imidazolesuccinocarbozamide synthetase (Ade1 homolog), no gene assigned.
- 5,10-Methylenetetrahydrofolate + NADPH -> 5-Methyltetrahydrofolate + NADP(+) in the cytoplasm. Methylenetetrahydrofolate reductase (NADPH), no gene assigned.
- dUMP + 5,10-Methylenetetrahydrofolate -> 7,8-Dihydrofolate + dTMP in the cytoplasm. Thymidylate synthase, no gene assigned.
- ATP + dTMP <-> ADP + dTDP in the cytoplasm. dTMP kinase/thymidylate kinase, no gene assigned.
- ATP + dTDP <-> ADP + dTTP in the cytoplasm. Nucleoside-diphosphate kinase, no gene assigned.
- dTMP + H2O -> Thymidine + Orthophosphate in the cytoplasm. 5'-nucleotidase, no gene assigned.
- 11.019 ATP + 0.794 dAMP + 0.826 dCMP + 0.826 dGMP + 0.794 dTMP + 7.778 H2O -> 11.019 ADP + Deoxyribonucleic acid + 11.019 Orthophosphate in the cytoplasm. DNA-directed DNA polymerase, no gene assigned.
- ATP + Glycine + 5-Phosphoribosylamine <-> ADP + 5'-Phosphoribosylglycinamide + Orthophosphate in the cytoplasm. Glycinamide ribotide synthetase and aminoimidazole ribotide synthetase/phosphoribosylamine-glycine ligase, no gene assigned.
- L-Threonine -> NH3 + 2-Oxobutanoate in the cytoplasm. Threonine dehydratase, no gene assigned.
- ATP + CO2 + H2O + Urea <-> ADP + Orthophosphate + Urea-1-carboxylate in the cytoplasm. Urea carboxylase, no gene assigned.
- Urea-1-carboxylate -> 2 CO2 + 2 NH3 in the cytoplasm. Allophanate hydrolase, no gene assigned.
- H2O + Urea -> CO2 + 2 NH3 in the cytoplasm. Urease, no gene assigned.
- H2O + IMP -> Inosine + Orthophosphate in the cytoplasm. 5'-nucleotidase, no gene assigned.
- H2O + Inosine -> Hypoxanthine + D-Ribose in the cytoplasm. Purine nucleosidase/purine nucleoside hydrolase, no gene assigned.
- Hypoxanthine + 5-Phospho-alpha-D-ribose 1-diphosphate -> IMP + Pyrophosphate in the cytoplasm. Hypoxanthine phosphoribosyltransferase, no gene assigned.
- H2O + IMP -> Hypoxanthine + D-Ribose 5-phosphate in the cytoplasm. purine nucleosidase, no gene assigned.
- ATP + Inosine -> ADP + IMP in the cytoplasm. Inosine kinase, no gene assigned.
- D-erythro-1-(Imidazol-4-yl)glycerol 3-phosphate -> H2O + 3-(Imidazol-4-yl)-2-oxopropyl phosphate in the cytoplasm. Imidazoleglycerol-phosphate dehydratase, no gene assigned.
- L-Glutamine + H2O + 5-Phospho-alpha-D-ribose 1-diphosphate -> L-Glutamate + Pyrophosphate + 5-Phosphoribosylamine in the cytoplasm. Phosphoribosylpyrophosphate amidotransferase/amidophosphoribosyltransferase, no gene assigned.
- Orotate + 5-Phospho-alpha-D-ribose 1-diphosphate <-> Orotidine 5'-phosphate + Pyrophosphate in the cytoplasm. Orotate phosphoribosyltransferase 1, no gene assigned.
- Orotidine 5'-phosphate -> CO2 + UMP in the cytoplasm. Orotidine-5'-phosphate decarboxylase (pyrA), no gene assigned.
- ADP + UDP <-> ATP + UMP in the cytoplasm. Cytidylate kinase, no gene assigned.
- H2O + UMP -> Orthophosphate + Uridine in the cytoplasm. 5'-nucleotidase, no gene assigned.
- GTP + Uridine -> GDP + UMP in the cytoplasm. Uridine kinase, no gene assigned.
- ATP + Uridine -> ADP + UMP in the cytoplasm. Uridine kinase, no gene assigned.
- H2O + Uridine -> D-Ribose + Uracil in the cytoplasm. Uridine hydrolase, no gene assigned.
- 5-Phospho-alpha-D-ribose 1-diphosphate + Uracil -> Pyrophosphate + UMP in the cytoplasm. UPRTase, uracil phosphoribosyltransferase (furA), no gene assigned.
- 5-Phospho-alpha-D-ribose 1-diphosphate + Xanthine -> Pyrophosphate + Xanthosine 5'-phosphate in the cytoplasm. Xanthine-guanine phosphoribosyltransferase, no gene assigned.
- H2O + 5-Phospho-alpha-D-ribose 1-diphosphate -> Orthophosphate + 5-Phosphoribosyl monophosphate in the cytoplasm. Non Enz, no gene assigned.
- H2O + 5-Phosphoribosyl monophosphate -> Orthophosphate + D-Ribose 1-phosphate in the cytoplasm. Non Enz, no gene assigned.
- ATP + Guanosine -> ADP + GMP in the cytoplasm. Inosine kinase, no gene assigned.
- Adenosine + ATP -> ADP + AMP in the cytoplasm. Adenosine kinase, no gene assigned.
- 2-(3-Carboxy-3-aminopropyl)-L-histidine + S-Adenosyl-L-methionine, S-Adenosyl-L-methionine; Acylcarnitine -> 2-[3-Carboxy-3-(methylammonio)propyl]-L-histidine + S-Adenosyl-L-homocysteine in the cytoplasm. Diphthine synthase, no gene assigned.
- 4-hydroxy-3-methoxyphenyl-beta-hydroxypropionyl-CoA <-> Acetyl-CoA + Vanillin in the cytoplasm. vanillin synthase, no gene assigned.
- Acetyl-CoA + L-Homoserine <-> CoA + O-Acetyl-L-homoserine in the cytoplasm. homoserine O-acetyltransferase, no gene assigned.
- Acetyl-CoA + Carboxybiotin-carboxyl-carrier protein <-> Biotin-carboxyl-carrier protein + Malonyl-COA in the cytoplasm. Acetyl-CoA carboxylase (ACC) / biotin carboxylase, no gene assigned.
- ATP + Biotin-carboxyl-carrier protein + CO2 + H2O <-> ADP + Carboxybiotin-carboxyl-carrier protein + Orthophosphate in the cytoplasm. Biotin carboxylase, no gene assigned.
- 3 Malonyl-COA + 4 NADPH -> 6-Carboxyhexanoyl-CoA + 2 CO2 + 2 CoA + 2 H2O + 4 NADP(+) in the cytoplasm. B-ketoacyl-ACP synthase (c10,0), fatty acyl CoA synthase, no gene assigned.
- ATP + D-Glucosamine -> ADP + D-Glucosamine 6-phosphate in the cytoplasm. Hexokinase (hxk), no gene assigned.
- Chitin + H2O -> N-Acetyl-D-glucosamine in the cytoplasm. N-Acetyl-beta-glucosaminidase, no gene assigned.
- Chitin + H2O -> Acetate + Chitosan in the cytoplasm. Chitin deacetylase, no gene assigned.
- UDP-N-acetyl-D-glucosamine <-> UDP-N-acetyl-D-galactosamine in the cytoplasm. UDP-N-acetylglucosamine 4-epimerase, no gene assigned.
- L-Aspartate + ATP + L-Glutamine + H2O -> AMP + L-Asparagine + L-Glutamate + Pyrophosphate in the cytoplasm. Asparagine synthase, no gene assigned.
- L-Asparagine + H2O -> L-Aspartate + NH3 in the cytoplasm. Asparaginase, no gene assigned.
- L-Aspartate + H2O + Oxygen -> Hydrogen peroxide + NH3 + Oxaloacetate in the cytoplasm. L-amino acid oxidase, no gene assigned.
- L-Aspartate + ATP + L-Citrulline <-> AMP + Argininosuccinate + Pyrophosphate in the cytoplasm. Argininosuccinate synthase, no gene assigned.
- L-Aspartate + ATP -> ADP + 4-Phospho-L-aspartate in the cytoplasm. Aspartate kinase, no gene assigned.
- 4-Phospho-L-aspartate + NADPH -> L-Aspartate 4-semialdehyde + NADP(+) + Orthophosphate in the cytoplasm. Aspartic beta semi-aldehyde dehydrogenase, aspartate semialdehyde dehydrogenase, no gene assigned.
- L-Aspartate 4-semialdehyde + NADH -> L-Homoserine + NAD(+) in the cytoplasm. Homoserine dehydrogenase I, no gene assigned.
- ATP + L-Homoserine -> ADP + O-Phospho-L-homoserine in the cytoplasm. Homoserine kinase, no gene assigned.
- H2O + O-Phospho-L-homoserine -> Orthophosphate + L-Threonine in the cytoplasm. Threonine synthase, no gene assigned.
- L-Aspartate -> CO2 + beta-Alanine in the cytoplasm. Aspartate alpha-decarboxylase, no gene assigned.
- ATP + (R)-Pantoate + beta-Alanine -> AMP + (R)-Pantothenate + Pyrophosphate in the cytoplasm. Pantoate-B-alanine ligase, no gene assigned.
- ATP + (R)-Pantothenate -> D-4'-Phosphopantothenate + ADP in the cytoplasm. Pantothenate kinase, no gene assigned.
- L-Aspartate + Carbamoyl phosphate -> N-Carbamoyl-L-aspartate + Orthophosphate in the cytoplasm. Aspartate-carbamoyltransferase, no gene assigned.
- N-Carbamoyl-L-aspartate <-> (S)-Dihydroorotate + H2O in the cytoplasm. Dihydroorotase, no gene assigned.
- (S)-Dihydroorotate + Oxygen -> Hydrogen peroxide + Orotate in the cytoplasm. Dihydroorotate dehydrogenase, no gene assigned.
- L-Aspartate + Oxygen -> Hydrogen peroxide + Iminoaspartate in the cytoplasm. L-aminoacid oxidase, no gene assigned.
- L-Glutamine -> L-Glutamate + NH3 in the cytoplasm. Glutaminase A, no gene assigned.
- Chorismate + L-Glutamine -> Anthranilate + L-Glutamate + Pyruvate in the cytoplasm. Anthranilate synthase (trpC), no gene assigned.
- 2 ATP + CO2 + L-Glutamine + 2 H2O -> 2 ADP + Carbamoyl phosphate + L-Glutamate + Orthophosphate in the cytoplasm. Carbamoyl-phosphate synthetase, aspartate transcarbamylase, and glutamine amidotransferase, no gene assigned.
- ATP + L-Glutamine + H2O + UTP -> ADP + CTP + L-Glutamate + Orthophosphate in the cytoplasm. CTP synthase, no gene assigned.
- ADP + CTP <-> ATP + CDP in the cytoplasm. Nucleoside-diphosphate kinase, no gene assigned.
- AMP + CTP <-> ADP + CDP in the cytoplasm. Adenylate kinase, no gene assigned.
- ADP + CDP <-> ATP + CMP in the cytoplasm. Cytidylate kinase, no gene assigned.
- CDP + Reduced thioredoxin -> dCDP + H2O + Oxidized thioredoxin in the cytoplasm. Ribonucleotide reductase, small subunit (alt), beta chain, no gene assigned.
- ATP + dCDP <-> ADP + dCTP in the cytoplasm. Nucleoside-diphosphate kinase, no gene assigned.
- ATP + dCMP <-> ADP + dCDP in the cytoplasm. Nucleoside-phosphate kinase/ATP:UMP-CMP phosphotransferase/cytidylate kinase, no gene assigned.
- NADPH + Oxidized thioredoxin -> NADP(+) + Reduced thioredoxin in the cytoplasm. Thioredoxin reductase, no gene assigned.
- ADP + Reduced thioredoxin -> dADP + H2O + Oxidized thioredoxin in the cytoplasm. Ribonucleotide reductase, no gene assigned.
- GDP + Reduced thioredoxin -> dGDP + H2O + Oxidized thioredoxin in the cytoplasm. Ribonucleotide reductase, no gene assigned.
- ATP + dGDP <-> ADP + dGTP in the cytoplasm. Nucleoside-diphosphate kinase, no gene assigned.
- ADP + dGDP <-> ATP + dGMP in the cytoplasm. Guanylate kinase, no gene assigned.
- dGMP + H2O -> Deoxyguanosine + Orthophosphate in the cytoplasm. 5'-nucleotidase, no gene assigned.
- Reduced thioredoxin + UDP -> dUDP + H2O + Oxidized thioredoxin in the cytoplasm. Ribonucleotide reductase, small subunit (alt), beta chain, no gene assigned.
- ATP + dUDP <-> ADP + dUTP in the cytoplasm. Nucleoside-diphosphate kinase, no gene assigned.
- dUTP + H2O -> dUMP + Pyrophosphate in the cytoplasm. dUTP pyrophosphatase (dUTPase), no gene assigned.
- ATP + dUMP <-> ADP + dUDP in the cytoplasm. Uridylate kinase, no gene assigned.
- dUMP + H2O -> Deoxyuridine + Orthophosphate in the cytoplasm. 5'-nucleotidase, no gene assigned.
- 3'-Phosphoadenylylsulfate + Reduced thioredoxin -> Sulfite + Oxidized thioredoxin + Adenosine 3',5'-bisphosphate in the cytoplasm. PAPS reductase, no gene assigned.
- Sulfite <-> H2O + Oxygen + Sulfur in the cytoplasm. Sulfur dioxygenase, no gene assigned.
- Choline + 3'-Phosphoadenylylsulfate <-> Choline sulphate + Adenosine 3',5'-bisphosphate in the cytoplasm. choline sulfotransferase, no gene assigned.
- Choline sulphate + H2O <-> Choline + Sulfate in the cytoplasm. Choline sulphatase, no gene assigned.
- ATP + Sulfate -> Adenylylsulfate + Pyrophosphate in the cytoplasm. ATP sulfurylase, no gene assigned.
- Adenylylsulfate + ATP -> ADP + 3'-Phosphoadenylylsulfate in the cytoplasm. Adenylylsulfate kinase, no gene assigned.
- H2O + Adenosine 3',5'-bisphosphate -> AMP + Orthophosphate in the cytoplasm. 3' - 5' bisphosphate nucleotidase, no gene assigned.
- Chorismate -> Prephenate in the cytoplasm. Chorismate mutase, no gene assigned.
- Prephenate -> CO2 + H2O + Phenylpyruvate in the cytoplasm. Prephenate dehydratase, no gene assigned.
- Phenylpyruvate -> CO2 + Phenylacetaldehyde in the cytoplasm. Phenylpyruvate decarboxylase, no gene assigned.
- 3-Dehydroshikimate + NADH -> NAD(+) + Shikimate in the cytoplasm. Quinate 5-dehydrogenase, no gene assigned.
- ATP + Shikimate -> ADP + Shikimate 3-phosphate in the cytoplasm. Shikimate kinase I, II, no gene assigned.
- 3-Dehydroshikimate + NADPH -> NADP(+) + Shikimate in the cytoplasm. dehydroshikimate dehydrogenase, no gene assigned.
- D-Mannose 6-phosphate <-> beta-D-Fructose 6-phosphate in the cytoplasm. Mannose-6-phosphate isomerase, no gene assigned.
- ATP + beta-D-Fructose 6-phosphate -> ADP + D-Fructose 2,6-bisphosphate in the cytoplasm. 6-Phosphofructo-2-kinase (Phosphofructokinase 2), no gene assigned.
- D-Fructose 2,6-bisphosphate + H2O -> beta-D-Fructose 6-phosphate + Orthophosphate in the cytoplasm. D-Fructose-2,6-bisphosphate 2-phosphohydrolase, no gene assigned.
- ATP + Citrate + CoA -> Acetyl-CoA + ADP + Oxaloacetate + Orthophosphate in the cytoplasm. ATP:citrate oxaloacetate-lyase ((pro-3S)-CH2COO- -acetyl-CoA) (ATP-dephosphorylating), no gene assigned.